Polyketide sugar unit biosynthesis - Yersinia pestis Z176003
KEGG pathway ypz00523
Organism: Yersinia pestis Z176003 (Prokaryotes > Bacteria > Enterobacteria > Yersinia)
Derived from the reference map by orthology, which does not show that the pathway is active here.
Class: Metabolism > Metabolism of terpenoids and polyketides

dTDP-L-Rha biosynthesis, Glc-1P => dTDP-L-Rha (module M00793, partly present):
1. D-Glucose 1-phosphate => dTDP-glucose. dTTP + D-Glucose 1-phosphate <=> Diphosphate + dTDP-glucose (R02328, EC 2.7.7.24). Catalysed by glucose-1-phosphate thymidylyltransferase: rffH (YPZ3_3415).
2. dTDP-glucose => dTDP-4-oxo-6-deoxy-D-glucose. dTDP-glucose <=> dTDP-4-oxo-6-deoxy-D-glucose + H2O (R06513, EC 4.2.1.46). Catalysed by dTDP-glucose 4,6-dehydratase: rffG (YPZ3_3416).
3. dTDP-4-oxo-6-deoxy-D-glucose => dTDP-4-dehydro-beta-L-rhamnose. Reaction R06514. No gene is listed for this step.
4. dTDP-4-dehydro-beta-L-rhamnose => dTDP-L-rhamnose. Reaction R02777. No gene is listed for this step.

Compounds on the reference map, across all species:
D-Glucose 1-phosphate; dTDP-4-dehydro-beta-L-rhamnose; dTDP-glucose; dTDP-6-deoxy-beta-L-talose; dTDP-L-rhamnose; dTDP-4-amino-4,6-dideoxy-D-glucose; dTDP-D-glucuronate; dTDP-3,4-dioxo-2,6-dideoxy-D-glucose; dTDP-D-fucose; dTDP-4-dimethylamino-4,6-dideoxy-5-C-methyl-D-allose; dTDP-4-oxo-5-C-methyl-L-rhamnose; dTDP-4-amino-4,6-dideoxy-5-C-methyl-D-allose; dTDP-4-oxo-6-deoxy-D-glucose; dTDP-3-oxo-6-deoxy-D-glucose; dTDP-3-oxo-4,6-dideoxy-D-glucose; dTDP-3-amino-3,4,6-trideoxy-D-glucose; dTDP-D-desosamine; dTDP-6-deoxy-D-allose; dTDP-3-methyl-4-oxo-2,6-dideoxy-L-allose; dTDP-L-mycarose; Maltol; dTDP-L-megosamine; dTDP-L-olivose; dTDP-L-oleandrose; dTDP-4-oxo-2,6-dideoxy-D-glucose; dTDP-3-amino-3,6-dideoxy-D-glucose; dTDP-4-oxo-6-deoxy-D-allose; dTDP-4-oxo-2,6-dideoxy-L-mannose; dTDP-4-oxo-2,6-dideoxy-D-allose; dTDP-D-mycaminose; dTDP-3-amino-2,3,6-trideoxy-4-keto-D-glucose; dTDP-5-dimethyl-L-lyxose; dTDP-3-oxo-2,6-dideoxy-D-glucose; dTDP-2,6-dideoxy-D-kanosamine; dTDP-D-angolosamine; dTDP-4-oxo-2,3,6-trideoxy-D-glucose; dTDP-4-amino-2,3,4,6-tetradeoxy-D-glucose; dTDP-D-forosamine; dTDP-3-methyl-4-oxo-2,6-dideoxy-D-glucose; dTDP-3-amino-3,6-dideoxy-alpha-D-galactopyranose; dTDP-3-dimethylamino-3,6-dideoxy-alpha-D-galactopyranose; dTDP-3-dehydro-6-deoxy-alpha-D-galactopyranose; dTDP-3-acetamido-3,6-dideoxy-alpha-D-galactopyranose; dTDP-alpha-D-fucofuranose; dTDP-3-O-methyl-4-oxo-2,6-dideoxy-L-mannose; dTDP-3-N,N-dimethylamino-2,3,6-trideoxy-4-keto-D-glucose; dTDP-3-N,N-dimethylamino-4-oxo-2,3,6-trideoxy-L-allose; dTDP-4-hydroxyamino-4,6-dideoxy-alpha-D-glucose; dTDP-4-deoxy-4-thio-alpha-D-digitoxose; dTDP-3-O-methyl-beta-L-rhamnose; dTDP-4-oxo-alpha-D-xylose; dTDP-4-oxo-2-deoxy-alpha-D-pentos-2-ene; dTDP-4-oxo-2-deoxy-beta-L-xylose; dTDP-4-amino-2,4-dideoxy-beta-L-xylose; dTDP-4-methylamino-2,4-dideoxy-beta-L-xylose; dTDP-4-ethylamino-3-O-methyl-2,4-dideoxy-L-threo-pentopyranose; dTDP-3-methyl-4-oxo-alpha-D-ribopyranose; dTDP-madurosamine

Related pathways:
Novobiocin biosynthesis; Amino sugar and nucleotide sugar metabolism; Streptomycin biosynthesis
